Pathway: RNA polymerase - Cereibacter sphaeroides ATCC 17029
KEGG pathway rsh03020
Organism: Cereibacter sphaeroides ATCC 17029 (Prokaryotes > Bacteria > Alphaproteobacteria > Cereibacter)
Derived from the reference map by orthology, which does not show that the pathway is active here.
Class: Genetic Information Processing > Transcription

## Genes
- Rsph17029_0353: DNA-directed RNA polymerase, beta subunit [K03043; EC 2.7.7.6]
- Rsph17029_0339: DNA-directed RNA polymerase, beta subunit [K03043; EC 2.7.7.6]
- Rsph17029_0354: DNA-directed RNA polymerase, beta' subunit [K03046; EC 2.7.7.6]
- Rsph17029_0340: DNA-directed RNA polymerase, beta' subunit [K03046; EC 2.7.7.6]
- Rsph17029_0385: DNA-directed RNA polymerase, alpha subunit [K03040; EC 2.7.7.6]
- Rsph17029_0302: DNA-directed RNA polymerase, omega subunit [K03060; EC 2.7.7.6]
